AGORA2 Burkholderia cenocepacia HI2424: Valine, leucine, and isoleucine metabolism
Organism: Burkholderia cenocepacia HI2424
53 reactions and 109 genes.

- 2-methylbutanoyl-CoA(4-) + dihydrolipoamide <=> S-(2-Methylbutanoyl)-dihydrolipoamide + CoA in the cytosol. (S)-2-methylbutanoyl-CoA:enzyme N6-(dihydrolipoyl)lysine S-(2-methylbutanoyl)transferase (EC 2.3.1.168), encoded by BCEN2424_RS06190.
- dihydrolipoamide + Isovaleryl-CoA <=> S-(2-Methylbutanoyl)-dihydrolipoamide + CoA in the cytosol. 3-methylbutanoyl-CoA:enzyme N6-(dihydrolipoyl)lysine (EC 2.3.1.168), encoded by BCEN2424_RS06190.
- 2-Methyl-1-hydroxybutyl-TPP + lipoamide <=> S-(2-Methylbutanoyl)-dihydrolipoamide + Thiamine diphosphate in the cytosol. LPAMMBT2 (EC 1.2.4.4), encoded by BCEN2424_RS06180 and BCEN2424_RS06185.
- 3-methyl-2-oxobutanoate + H+ + Thiamine diphosphate => 2-Methyl-1-hydroxypropyl-TPP + CO2 in the cytosol. Branched-chain alpha-keto acid dehydrogenase, E1 component, beta subunit (EC 1.2.4.4), encoded by BCEN2424_RS06185 and BCEN2424_RS06180.
- 2-Methyl-1-hydroxypropyl-TPP + lipoamide <=> S-(2-Methylpropanoyl)-dihydrolipoamide + Thiamine diphosphate in the cytosol. LPAMMPT (EC 1.2.4.4), encoded by BCEN2424_RS06185 and BCEN2424_RS06180.
- dihydrolipoamide + isobutyryl-CoA(4-) <=> S-(2-Methylpropanoyl)-dihydrolipoamide + CoA in the cytosol. 2-methylpropanoyl-coa[c]:enzyme N6-(dihydrolipoyl)lysine (EC 2.3.1.168), encoded by BCEN2424_RS06190.
- 3-methyl-2-oxopentanoate + H+ + Thiamine diphosphate => 2-Methyl-1-hydroxybutyl-TPP + CO2 in the cytosol. 3 methyl 2 oxopentanoate decarboxylase (EC 1.2.4.4), encoded by BCEN2424_RS06185 and BCEN2424_RS06180.
- 4-methyl-2-oxopentanoate + H+ + Thiamine diphosphate => 3-Methyl-1-hydroxybutyl-TPP + CO2 in the cytosol. 4-methyl-2-oxopentanoate decarboxylase (EC 1.2.4.4), encoded by BCEN2424_RS06185 and BCEN2424_RS06180.
- 3-Methyl-1-hydroxybutyl-TPP + lipoamide <=> S-(3-Methylbutanoyl)-dihydrolipoamide + Thiamine diphosphate in the cytosol. LPAMMBT (EC 1.2.4.4), encoded by BCEN2424_RS06180 and BCEN2424_RS06185.
- 2-Oxobutanoate + Hydroxy ethyl Thiamin diphosphate <=> (S)-2-Aceto-2-hydroxybutanoate + Thiamine diphosphate in the cytosol. (S)-2-Aceto-2-hydroxybutanoate pyruvate-lyase (carboxylating) (EC 2.2.1.6), encoded by 331272.8.2307_7.peg or 331272.8.2308_6.peg.
- (S)-2-Aceto-2-hydroxybutanoate <=> (R)-3-Hydroxy-3-methyl-2-oxopentanoate in the cytosol. (S)-2-Aceto-2-hydroxybutanoate isomerase (EC 1.1.1.86, 5.4.99.3), encoded by (WP_006478252.1 or BCEN2424_RS11310) or (BCEN2424_RS11310 or WP_006478252.1).
- (R)-2,3-Dihydroxy-3-methylpentanoate + NADP+ <=> (R)-3-Hydroxy-3-methyl-2-oxopentanoate + H+ + NADPH in the cytosol. (R)-2,3-Dihydroxy-3-methylpentanoate:NADP+ oxidoreductase (EC 1.1.1.86), encoded by (BCEN2424_RS11310 or WP_006478252.1) or (WP_006478252.1 or BCEN2424_RS11310).
- (S)-2-Aceto-2-hydroxybutanoate + H+ + NADPH <=> (R)-2,3-Dihydroxy-3-methylpentanoate + NADP+ in the cytosol. ketol-acid reductoisomerase (2-Acetolactate) (EC 1.1.1.86), encoded by 331272.8.2306.peg.
- (R)-2,3-Dihydroxy-3-methylpentanoate => 3-methyl-2-oxopentanoate + H2O in the cytosol. Dihydroxy-acid dehydratase (2,3-dihydroxy-3-methylpentanoate) (EC 4.2.1.9), encoded by 331272.8.2512.peg or 331272.8.4232.peg or 331272.8.6807.peg.
- 2-Oxoglutarate + L-isoleucine <=> 3-methyl-2-oxopentanoate + L-glutamate in the cytosol. Isoleucine Transaminase (EC 2.6.1.42), encoded by 331272.8.2686_18.peg or 331272.8.4772_18.peg or 331272.8.5452_18.peg.
- 2-Oxoglutarate + L-leucine <=> 4-methyl-2-oxopentanoate + L-glutamate in the cytosol. Leucine Transaminase (EC 2.6.1.42, 2.6.1.6, 2.6.1.67), encoded by 331272.8.2686_18.peg or 331272.8.4772_18.peg or 331272.8.5452_18.peg.
- 2-Oxoglutarate + L-valine <=> 3-methyl-2-oxobutanoate + L-glutamate in the cytosol. Valine Transaminase (EC 2.6.1.42, 2.6.1.6), encoded by 331272.8.2686_18.peg or 331272.8.4772_18.peg or 331272.8.5452_18.peg.
- 3-Carboxy-3-hydroxy-4-methylpentanoate + CoA + H+ <=> 3-methyl-2-oxobutanoate + Acetyl-CoA + H2O in the cytosol. 3-methyl-2-oxobutanoate synthase (EC 2.3.3.13, 4.1.3.12), encoded by 331272.8.2303.peg or 331272.8.2874.peg or 331272.8.3269.peg.
- 3-methyl-2-oxobutanoate + CoA + NAD+ => CO2 + isobutyryl-CoA(4-) + NADH in the cytosol. 2-oxoisovalerate dehydrogenase (acylating; 3-methyl-2-oxobutanoate) (EC 1.2.1.25), no gene assigned.
- 2 isobutyryl-CoA(4-) + O2 => 2 2-Methylprop-2-enoyl-CoA + 2 H2O in the cytosol. acyl-CoA dehydrogenase (Isobutiryl-CoA) (EC 1.3.8.1), encoded by BCEN2424_RS24530.
- FAD + isobutyryl-CoA(4-) <=> 2-Methylprop-2-enoyl-CoA + FADH2 in the cytosol. 2-Methylpropanoyl-coa[c]:(acceptor) 2,3-oxidoreductase (EC 1.3.8.1, 1.3.8.7, 1.3.99.12), encoded by BCEN2424_RS30470.
- Pyruvate + L-valine <=> 3-methyl-2-oxobutanoate + L-alanine in the cytosol. Valine-pyruvate aminotransferase, reversible (EC 2.6.1.66), encoded by 331272.8.952.peg.
- H+ + Pyruvate + Thiamine diphosphate => CO2 + Hydroxy ethyl Thiamin diphosphate in the cytosol. pyruvatethiamin diphosphate acetaldehydetransferase (EC 2.2.1.6), encoded by (BCEN2424_RS11320 and (ilvN [WP_006398781.1] or BCEN2424_RS11315)) or (BCEN2424_RS16205 or BCEN2424_RS10645) or (WP_011545714.1 or WP_006478251.1 or WP_011548230.1 or WP_011695048.1).
- (S)-2-Acetolactate + Thiamine diphosphate <=> Hydroxy ethyl Thiamin diphosphate + Pyruvate in the cytosol. 2-Acetolactate pyruvate-lyase (carboxylating) (EC 2.2.1.6), encoded by 331272.8.2307_7.peg or 331272.8.2308_6.peg.
- H+ + 2 Pyruvate => (S)-2-Acetolactate + CO2 in the cytosol. acetolactate synthase (EC 2.2.1.6), encoded by WP_011545714.1 or WP_006478251.1 or WP_011695048.1 or WP_011548230.1.
- (S)-2-Acetolactate <=> 2-Oxo-3-hydroxyisovalerate in the cytosol. (S)-2-Acetolactate isomerase (EC 5.4.99.3, 1.1.1.86), encoded by 331272.8.2306.peg.
- (R)-2,3-Dihydroxy-3-methylbutanoate + NADP+ <=> 2-Oxo-3-hydroxyisovalerate + H+ + NADPH in the cytosol. ketol-acid reductoisomerase (2,3-dihydroxy-3-methylbutanoate) (EC 1.1.1.86), encoded by 331272.8.2306.peg.
- (R)-2,3-Dihydroxy-3-methylbutanoate + NADP+ <=> (S)-2-Acetolactate + H+ + NADPH in the cytosol. ketol-acid reductoisomerase (2,3-dihydroxy-3-methylbutanoate) (EC 1.1.1.86), encoded by 331272.8.2306.peg.
- S-Acetyldihydrolipoamide + Thiamine diphosphate => Hydroxy ethyl Thiamin diphosphate + lipoamide in the cytosol. Lipoamide synthase (EC 1.2.4.1), encoded by BCEN2424_RS10645 or BCEN2424_RS16205.
- 2-methylbutanoyl-CoA(4-) + FAD <=> 2-methylcrotonoyl-CoA(4-) + FADH2 in the cytosol. (S)-2-methylbutanoyl-coa[c]:acceptor 2,3-oxidoreductase (EC 1.3.8.1, 1.3.8.7, 1.3.99.12), encoded by BCEN2424_RS30470.
- (S)-3-Hydroxyisobutyryl-CoA + H2O => 3-hydroxy-2-methylpropanoate + CoA + H+ in the cytosol. 3-hydroxyisobutyryl-CoA hydrolase (EC 3.1.2.4), encoded by (WP_041489299.1 or BCEN2424_RS24505) or (BCEN2424_RS24505 or WP_041489299.1).
- 3-hydroxy-2-methylpropanoate + NAD+ => 2-methyl-3-oxopropanoate + H+ + NADH in the cytosol. 3 hydroxyisobutyrate dehydrogenase (EC 1.1.1.31), encoded by (BCEN2424_RS29150 or mmsB [WP_006480765.1] or WP_011694697.1 or BCEN2424_RS20055 or BCEN2424_RS09690 or BCEN2424_RS09820 or BCEN2424_RS23035 or WP_011547031.1 or WP_006478772.1 or BCEN2424_RS24515) or (BCEN2424_RS13600 or WP_011545060.1 or WP_011549623.1 or BCEN2424_RS24955 or BCEN2424_RS30760 or BCEN2424_RS06280 or BCEN2424_RS09435 or WP_011547584.1 or WP_011694395.1) or (BCEN2424_RS09820 or BCEN2424_RS23035 or WP_011547031.1 or WP_006478772.1 or BCEN2424_RS24515 or BCEN2424_RS29150 or mmsB [WP_006480765.1] or WP_011694697.1 or BCEN2424_RS20055 or BCEN2424_RS09690).
- 2-methyl-3-oxopropanoate + CoA + NAD+ => CO2 + NADH + Propanoyl-CoA in the cytosol. methylmalonate-semialdehyde dehydrogenase (EC 1.2.1.27), encoded by BCEN2424_RS07095 or (BCEN2424_RS24520 or BCEN2424_RS21370 or BCEN2424_RS20060).
- 3-hydroxy-2-methylpropanoate + NAD+ => H+ + (S)-Methylmalonate semialdehyde + NADH in the cytosol. 3-hydroxyisobutyrate dehydrogenase (EC 1.1.1.31), no gene assigned.
- CoA + (S)-Methylmalonate semialdehyde + NAD+ => CO2 + NADH + Propanoyl-CoA in the cytosol. (S)-Methylmalonate semialdehyde:NAD+ oxidoreductase (CoA-propanoylating) (EC 1.2.1.27), no gene assigned.
- 2 2-methylbutanoyl-CoA(4-) + O2 => 2 2-methylcrotonoyl-CoA(4-) + 2 H2O in the cytosol. (S)-2-methylbutanoyl-CoA:oxygen 2,3-oxidoreductase (EC 1.3.8.1), encoded by (BCEN2424_RS33330 or BCEN2424_RS20870 or BCEN2424_RS25880 or BCEN2424_RS17315) or BCEN2424_RS24530.
- FAD + Isovaleryl-CoA <=> 3-methylbut-2-enoyl-CoA(4-) + FADH2 in the cytosol. 3-Methylbutanoyl-CoA:(acceptor) 2,3-oxidoreductase (EC 1.3.8.4), encoded by WL90_RS32800 [WP_006480547.1] or WP_011549434.1 or BCEN2424_RS25880.
- 3-methylbut-2-enoyl-CoA(4-) + ATP + Bicarbonate <=> trans-3-methylglutaconyl-CoA(5-) + ADP + H+ + phosphate in the cytosol. Methylcrotonyl-CoA carboxylase (EC 6.4.1.4), encoded by BCEN2424_RS25865 or (unknown gene and BCEN2424_RS25875).
- Hydroxymethylglutaryl-CoA <=> trans-3-methylglutaconyl-CoA(5-) + H2O in the cytosol. (S)-3-Hydroxy-3-methylglutaryl-CoA hydro-lyase (EC 4.2.1.18), encoded by BCEN2424_RS25870 or BCEN2424_RS25870.
- L-2-aminoadipate(1-) + 3 ATP + L-cysteine + H2O + L-valine <=> 3 AMP + delta(L-2-Aminoadipyl)-L-cysteinyl-D-valine + 3 H+ + 3 Diphosphate in the cytosol. L-2-aminohexanedioate:L-cysteine:L-valine ligase (AMP-forming, valine-inverting), encoded by WP_011546285.1.
- L-leucine <=> (3R)-beta-Leucine in the cytosol. (2S)-alpha-Leucine 2,3-aminomutase, encoded by BCEN2424_RS24730.
- (R)-2,3-Dihydroxy-3-methylbutanoate => 3-methyl-2-oxobutanoate + H2O in the cytosol. dihydroxy-acid dehydratase (2,3-dihydroxy-3-methylbutanoate) (EC 4.2.1.9), encoded by 331272.8.2512.peg or 331272.8.4232.peg or 331272.8.6807.peg.
- D-erythro-3-Methylmalate + NAD+ => 2-Oxobutanoate + CO2 + NADH in the cytosol. (2R,3S)-3-methylmalate:NAD+ oxidoreductase, encoded by 331272.8.4041.peg.
- 3-Carboxy-2-hydroxy-4-methylpentanoate + NAD+ <=> 3-Carboxy-4-methyl-2-oxopentanoate + H+ + NADH in the cytosol. 3-isopropylmalate dehydrogenase (EC 1.1.1.85), encoded by 331272.8.4041.peg.
- 3-Carboxy-4-methyl-2-oxopentanoate + H+ => 4-methyl-2-oxopentanoate + CO2 in the cytosol. 2-Oxo-4-methyl-3-carboxypentanoate decarboxylation (EC 1.1.1.85), no gene assigned.
- 3-Carboxy-2-hydroxy-4-methylpentanoate <=> 2-Isopropylmaleate + H2O in the cytosol. 3-isopropylmalate dehydratase (EC 4.2.1.33), encoded by 331272.8.4038_15.peg or 331272.8.4040_16.peg.
- 2-Isopropylmaleate + H2O <=> 3-Carboxy-3-hydroxy-4-methylpentanoate in the cytosol. 2-isopropylmalate hydratase (EC 4.2.1.33), encoded by 331272.8.4038_15.peg or 331272.8.4040_16.peg.
- 2-methylacetoacetyl-CoA(4-) + CoA => Acetyl-CoA + Propanoyl-CoA in the cytosol. 2-Methylacetyl-CoA thiolase (EC 2.3.1.16), encoded by BCEN2424_RS30765 or BCEN2424_RS09425 or BCEN2424_RS31000 or BCEN2424_RS13855 or WP_006481441.1 or BCEN2424_RS08855 or BCEN2424_RS13595.
- H+ + (S)-methylmalonyl-CoA(5-) => CO2 + Propanoyl-CoA in the cytosol. Methylmalonyl Coenzyme A Decarboxylase (EC 4.1.1.9), encoded by WP_011544803.1 or WP_011694029.1.
- L-erythro-3-Methylmalyl-CoA <=> H2O + H+ + Mesaconyl-CoA in the cytosol. (2R,3S)-2-methylmalyl-CoA hydro-lyase (2-methylfumaryl-CoA-forming), encoded by WP_011694047.1 or BCEN2424_RS00855 or WP_011547206.1 or WP_011547586.1 or BCEN2424_RS27225 or WP_011547205.1 or WP_011548532.1 or BCEN2424_RS20205 or WP_011546522.1 or WP_011694394.1 or BCEN2424_RS00850 or WP_011694046.1 or BCEN2424_RS13600 or WP_027811768.1 or WP_011546952.1 or BCEN2424_RS27235 or WP_011548529.1 or BCEN2424_RS07745 or WP_041489510.1 or BCEN2424_RS16255 or WP_011546322.1 or BCEN2424_RS09435 or BCEN2424_RS13590 or WP_011545807.1 or WP_011548919.1 or BCEN2424_RS14550 or WP_006479738.1 or BCEN2424_RS16240 or BCEN2424_RS04635.
- CoA + 3-oxopropanoate + NAD+ => Acetyl-CoA + CO2 + NADH in the cytosol. methylmalonate-semialdehyde dehydrogenase (malonic semialdehyde) (EC 1.2.1.27), encoded by BCEN2424_RS07095 or (BCEN2424_RS24520 or BCEN2424_RS20060 or BCEN2424_RS21370).
- Acetoacetate + Succinyl-CoA => Acetoacetyl-CoA + Succinate in the cytosol. 3-oxoacid CoA-transferase (Succinyl-CoA: acetoacetate) (EC 2.8.3.5), encoded by BCEN2424_RS07260 or BCEN2424_RS07255.
- H+ + L-valine <=> CO2 + Isobutylamine in the cytosol. L-Valine carboxy-lyase, encoded by BCEN2424_RS12160 or WP_011548940.1 or WP_011545955.1.

Genes: BCEN2424_RS11310, WP_006478252.1, BCEN2424_RS06190, BCEN2424_RS30470, WP_041489299.1, BCEN2424_RS24505, BCEN2424_RS06185, BCEN2424_RS06180, 331272.8.2303.peg, 331272.8.2874.peg, 331272.8.3269.peg, 331272.8.2307_7.peg, 331272.8.2308_6.peg, WP_011545714.1, WP_006478251.1, WP_011695048.1, WP_011548230.1, BCEN2424_RS11320, ilvN, BCEN2424_RS11315, BCEN2424_RS16205, BCEN2424_RS10645, BCEN2424_RS33330, BCEN2424_RS20870, BCEN2424_RS25880, BCEN2424_RS17315, BCEN2424_RS24530, WL90_RS32800, WP_011549434.1, WP_011546285.1, 331272.8.2306.peg, BCEN2424_RS24730, 331272.8.2512.peg, 331272.8.4232.peg, 331272.8.6807.peg, BCEN2424_RS29150, mmsB, WP_011694697.1, BCEN2424_RS20055, BCEN2424_RS09690, BCEN2424_RS09820, BCEN2424_RS23035, WP_011547031.1, WP_006478772.1, BCEN2424_RS24515, BCEN2424_RS13600, WP_011545060.1, WP_011549623.1, BCEN2424_RS24955, BCEN2424_RS30760, BCEN2424_RS06280, BCEN2424_RS09435, WP_011547584.1, WP_011694395.1, 331272.8.2686_18.peg, 331272.8.4772_18.peg, 331272.8.5452_18.peg, 331272.8.4041.peg, 331272.8.4038_15.peg, 331272.8.4040_16.peg, BCEN2424_RS30765, BCEN2424_RS09425, BCEN2424_RS31000, BCEN2424_RS13855, WP_006481441.1, BCEN2424_RS08855, BCEN2424_RS13595, BCEN2424_RS25865, BCEN2424_RS25875, BCEN2424_RS25870, WP_011544803.1, WP_011694029.1, WP_011694047.1, BCEN2424_RS00855, WP_011547206.1, WP_011547586.1, BCEN2424_RS27225, WP_011547205.1, WP_011548532.1, BCEN2424_RS20205, WP_011546522.1, WP_011694394.1, BCEN2424_RS00850, WP_011694046.1, WP_027811768.1, WP_011546952.1, BCEN2424_RS27235, WP_011548529.1, BCEN2424_RS07745, WP_041489510.1, BCEN2424_RS16255, WP_011546322.1, BCEN2424_RS13590, WP_011545807.1, WP_011548919.1, BCEN2424_RS14550, WP_006479738.1, BCEN2424_RS16240, BCEN2424_RS04635, BCEN2424_RS07095, BCEN2424_RS24520, BCEN2424_RS21370, BCEN2424_RS20060, BCEN2424_RS07260, BCEN2424_RS07255, BCEN2424_RS12160, WP_011548940.1, WP_011545955.1, 331272.8.952.peg